One subsystem of GCF_001424045 (apachecolab/GEM-Generation-Pipeline), a genome-scale metabolic model of an organism or community that the file does not name: 7 reactions and 1 gene.
The model file names no subsystems; reactions are grouped by the subsystem or pathway that their identifiers have in BiGG, VMH, KEGG or MetaCyc, so a group may be only a fragment of its pathway.

1. Hydrolysis of galactomannan
   Galactomannan(n=4 repeat units mannose, alpha-1,4 man) + 3 H2O → D-Galactose + 3 D-Mannose  (cytosol)
   Genes: WP_062592738.1
   MetaNetX MNXR99988

2. Hydrolysis of galactomannan
   Galactomannan(n=6 repeat units mannose, alpha-1,4 man) + 5 H2O → 2 D-Galactose + 4 D-Mannose  (cytosol)
   Genes: WP_062592738.1
   MetaNetX MNXR99990

3. Hydrolysis of glucomannan
   Glucomannan (n=4 repeat units, glc beta-1,4 man) + 3 H2O → D-Glucose + 3 D-Mannose  (cytosol)
   Genes: WP_062592738.1
   MetaNetX MNXR100181

4. Hydrolysis of glucomannan
   Glucomannan (n=6 repeat units, glc beta-1,4 man) + 5 H2O → 2 D-Glucose + 4 D-Mannose  (cytosol)
   Genes: WP_062592738.1
   MetaNetX MNXR100183

5. Mannase
   H2O + Mannotetraose → D-Mannose + Mannotriose (beta-1,4)  (cytosol)
   Genes: WP_062592738.1
   MetaNetX MNXR101388

6. Mannase
   H2O + Mannotriose (beta-1,4) → D-Mannose + Mannobiose (beta-1,4)  (cytosol)
   Genes: WP_062592738.1
   MetaNetX MNXR101387

7. Mannase
   H2O + Mannobiose (beta-1,4) → 2 D-Mannose  (cytosol)
   Genes: WP_062592738.1
   MetaNetX MNXR101386

Subsystem: Mannan Metabolism